Lactobacillus helveticus R0052 (Tjmoutinho/Lactobacillus): Phenylalanine, tyrosine and tryptophan biosynthesis
Organism: Lactobacillus helveticus R0052
5 reactions and 5 genes.
The model file names no subsystems; reactions are grouped by the subsystem or pathway that their identifiers have in BiGG, VMH, KEGG or MetaCyc, so a group may be only a fragment of its pathway.

1. N-(5-Phospho-D-ribosyl)anthranilate:pyrophosphate phosphoribosyl-transferase, EC 2.4.2.18
   Anthranilate + PRPP => PPi + H+ + N-5-phosphoribosyl-anthranilate  (cytosol)
   Genes: 880633_._7_._peg_._111

2. N-(5-Phospho-beta-D-ribosyl)anthranilate ketol-isomerase, EC 5.3.1.24
   N-5-phosphoribosyl-anthranilate <=> 1-(2-carboxyphenylamino)-1-deoxyribulose 5-phosphate  (cytosol)
   Genes: 880633_._7_._peg_._109

3. 1-(2-Carboxyphenylamino)-1-deoxy-D-ribulose-5-phosphate carboxy-lyase(cyclizing), EC 4.1.1.48
   H+ + 1-(2-carboxyphenylamino)-1-deoxyribulose 5-phosphate => H2O + CO2 + Indoleglycerol phosphate  (cytosol)
   Genes: 880633_._7_._peg_._110

4. (1S,2R)-1-C-(indol-3-yl)glycerol 3-phosphate D-glyceraldehyde-3-phosphate-lyase, EC 4.1.2.8, 4.2.1.20
   Indoleglycerol phosphate <=> Glyceraldehyde3-phosphate + indol  (cytosol)
   Genes: 880633_._7_._peg_._107 and 880633_._7_._peg_._108

5. L-serine hydro-lyase (adding indole; L-tryptophan-forming), EC 4.2.1.122, 4.2.1.20
   L-Serine + indol => H2O + L-Tryptophan  (cytosol)
   Genes: 880633_._7_._peg_._107 and 880633_._7_._peg_._108

Genes: 880633_._7_._peg_._107, 880633_._7_._peg_._108, 880633_._7_._peg_._109, 880633_._7_._peg_._111, 880633_._7_._peg_._110